Path2Models BMID000000140738: Ascorbate and aldarate metabolism
Organism: Yersinia pestis A1122
5 reactions and 8 genes.
The model assigns no subsystems; reactions are grouped by the KEGG pathway of their KEGG reaction, so a group may be only a fragment of its pathway. Arrows are two-way because the pipeline did not curate directions.

reaction | equation | compartment | EC | gene rule | PMID
ATP:3-dehydro-L-gulonate 6-phosphotransferase | H(+) + 3-dehydro-L-gulonate 6-phosphate + ADP <-> ATP + 3-dehydro-L-gulonate | intracellular | 2.7.1.53 | A1122_09265 | -
L-ribulose-5-phosphate 4-epimerase | D-xylulose 5-phosphate(2-) <-> L-ribulose 5-phosphate(2-) | intracellular | 5.1.3.4 | A1122_09305 or A1122_14995 | -
L-ribulose-5-phosphate 3-epimerase | L-xylulose 5-phosphate(2-) <-> L-ribulose 5-phosphate(2-) | intracellular | 5.-.-.-, 5.1.3.1, 5.1.3.22 | A1122_09270 | -
UDP-glucose:NAD+ 6-oxidoreductase | H2O + UDP-D-glucose(2-) + 2 NAD(+) <-> 3 H(+) + 2 NADH(2-) + UDP-alpha-D-glucuronate(3-) | intracellular | 1.1.1.22 | A1122_15280 | -
R07671 | ascorbate + Protein N(pi)-phospho-L-histidine <-> Protein histidine + L-ascorbate-6-phosphate | intracellular | 2.7.1.69 | A1122_12120 or A1122_13265 or A1122_13270 | -

Genes: A1122_09265, A1122_09305, A1122_14995, A1122_09270, A1122_15280, A1122_12120, A1122_13265, A1122_13270